# Cardiolipin Biosynthesis CL(i-12:0/i-22:0/a-25:0/a-21:0) (SMP0054388, PW055296)

Organism: Homo sapiens
Category: Disease

## Description
Cardiolipin (CL) is an important component of the inner mitochondrial membrane where it constitutes about 20% of the total lipid composition. It is essential for the optimal function of numerous enzymes that are involved in mitochondrial energy metabolism. (Wikipedia) Cardiolipin biosynthesis occurs mainly in the mitochondria, but there also exists an alternative synthesis route for CDP-diacylglycerol that takes place in the endoplasmic reticulum. This second route may supplement this pathway. All membrane-localized enzymes are coloured dark green in the image. First, dihydroxyacetone phosphate (or glycerone phosphate) from glycolysis is used by the cytosolic enzyme glycerol-3-phosphate dehydrogenase [NAD(+)] to synthesize sn-glycerol 3-phosphate. Second, the mitochondrial outer membrane enzyme glycerol-3-phosphate acyltransferase esterifies an acyl-group to the sn-1 position of sn-glycerol 3-phosphate to form 1-acyl-sn-glycerol 3-phosphate (lysophosphatidic acid or LPA). Third, the enzyme 1-acyl-sn-glycerol-3-phosphate acyltransferase converts LPA into phosphatidic acid (PA or 1,2-diacyl-sn-glycerol 3-phosphate) by esterifying an acyl-group to the sn-2 position of the glycerol backbone. PA is then transferred to the inner mitochondrial membrane to continue cardiolipin synthesis. Fourth, magnesium-dependent phosphatidate cytidylyltransferase catalyzes the conversion of PA into CDP-diacylglycerol. Fifth, CDP-diacylglycerol--glycerol-3-phosphate 3-phosphatidyltransferase synthesizes phosphatidylglycerophosphate (PGP). Sixth, phosphatidylglycerophosphatase and protein-tyrosine phosphatase dephosphorylates PGP to form phosphatidylglycerol (PG). Last, cardiolipin synthase catalyzes the synthesis of cardiolipin by transferring a phosphatidyl group from a second CDP-diacylglycerol to PG. It requires a divalent metal cation cofactor. Newly synthesized cardiolipins undergo remodeling, a process carried out by the enzyme tafazzin. A mutated tafazzin gene disrupts this post-synthetic remodeling and causes Barth syndrome (BTHS), an X-linked human disease (PMID: 16973164). BTHS patients seem to lack acyl specificity and consequently, many potential cardiolipin species can exist (PMID: 16226238).

## Proteins
Phosphatidate cytidylyltransferase 2 (CDS2, O95674); Cardiolipin synthase (CRLS1, Q9UJA2); CDP-diacylglycerol--glycerol-3-phosphate 3-phosphatidyltransferase, mitochondrial (PGS1, Q32NB8); Glycerol-3-phosphate acyltransferase 1, mitochondrial (GPAM, Q9HCL2); Glycerol-3-phosphate dehydrogenase [NAD(+)], cytoplasmic (GPD1, P21695); Phosphatidylglycerophosphatase and protein-tyrosine phosphatase 1 (PTPMT1, Q8WUK0); 1-acyl-sn-glycerol-3-phosphate acyltransferase epsilon (AGPAT5, Q9NUQ2)

## Metabolites
CDP-DG(a-25:0/a-21:0); CDP-DG(i-12:0/i-22:0); CL(i-12:0/i-22:0/a-25:0/a-21:0); Coenzyme A; Cytidine monophosphate; Cytidine triphosphate; Dihydroxyacetone phosphate; Glycerol 3-phosphate; Hydrogen Ion; Isodocosanoyl-CoA; Isododecanoyl-CoA; LPA(i-12:0/0:0); NAD; NADH; PA(i-12:0/i-22:0); PG(i-12:0/i-22:0); PGP(i-12:0/i-22:0); Phosphate; Pyrophosphate; Water

## Steps
1. NADH + Dihydroxyacetone phosphate + Hydrogen Ion => NAD + Glycerol 3-phosphate; catalyst: Glycerol-3-phosphate dehydrogenase [NAD(+)], cytoplasmic (GPD1)
2. Isododecanoyl-CoA + Glycerol 3-phosphate => Coenzyme A + LPA(i-12:0/0:0); catalyst: Glycerol-3-phosphate acyltransferase 1, mitochondrial (GPAM)
3. LPA(i-12:0/0:0) + Isodocosanoyl-CoA => Coenzyme A + PA(i-12:0/i-22:0); catalyst: 1-acyl-sn-glycerol-3-phosphate acyltransferase epsilon (AGPAT5)
4. PA(i-12:0/i-22:0) + Cytidine triphosphate => CDP-DG(i-12:0/i-22:0) + Pyrophosphate; catalyst: Phosphatidate cytidylyltransferase 2 (CDS2); EC 2.7.7.41
5. CDP-DG(i-12:0/i-22:0) + Glycerol 3-phosphate => Cytidine monophosphate + PGP(i-12:0/i-22:0); catalyst: CDP-diacylglycerol--glycerol-3-phosphate 3-phosphatidyltransferase, mitochondrial (PGS1); EC 2.7.8.5
6. Water + PGP(i-12:0/i-22:0) => PG(i-12:0/i-22:0) + Phosphate; catalyst: Phosphatidylglycerophosphatase and protein-tyrosine phosphatase 1 (PTPMT1)
7. PG(i-12:0/i-22:0) + CDP-DG(a-25:0/a-21:0) => Cytidine monophosphate + CL(i-12:0/i-22:0/a-25:0/a-21:0); catalyst: Cardiolipin synthase (CRLS1)

## Linked pathways
Glycolysis via Dihydroxyacetone phosphate

## References
PMID 16678169, PMID 21173190, PMID 22409430, PMID 18238778, PMID 16460752, PMID 24549054, PMID 7772607, PMID 14702039, PMID 17974005